UTI89 (PaulineGHG/aucomana): gondoate biosynthesis (anaerobic)
Organism: an organism or community that the file does not name
4 reactions and 6 genes.

reaction | equation | compartment | EC | gene rule | PMID
bifunctional beta-ketoacyl-ACP synthase I/malonyl-ACP decarboxylase | an oleoyl-[acp] + a malonyl-[acp] + H+ -> an (11Z)-3-oxo-icos-11-enoyl-[acp] + a soluble [acyl-carrier protein] + CO2 | cytosol | - | (UTI89_C1221) or (UTI89_C1216) or (UTI89_C2608) | -
3-oxoacyl-[acyl-carrier-protein] reductase | an (11Z)-3-oxo-icos-11-enoyl-[acp] + NADPH + H+ -> a (3R,11Z)-3-hydroxy-icos-11-enoyl-[acp] + NADP+ | cytosol | - | UTI89_C1218 | -
3-hydroxydecanoyl-[acyl-carrier-protein] dehydratase | a (3R,11Z)-3-hydroxy-icos-11-enoyl-[acp] -> a (2E,11Z)-icosa-2,11-dienoyl-[acp] + H2O | cytosol | - | UTI89_C1019 | -
enoyl-[acyl-carrier-protein] reductase (NADH) | a (2E,11Z)-icosa-2,11-dienoyl-[acp] + NADH + H+ -> a gondoyl-[acp] + NAD+ | cytosol | - | UTI89_C1561 | -

Genes: UTI89_C1221, UTI89_C1216, UTI89_C2608, UTI89_C1218, UTI89_C1019, UTI89_C1561